One subsystem of KBase model GCF_000006865.1, a genome-scale metabolic model of Lactococcus lactis subsp. lactis Il1403: 53 reactions and 36 genes.
The model file names no subsystems; reactions are grouped by the subsystem or pathway that their identifiers have in BiGG, VMH, KEGG or MetaCyc, so a group may be only a fragment of its pathway.

reaction | equation | compartment | EC | gene rule | PMID
ATP:CMP phosphotransferase | ATP + CMP + H+ <=> ADP + CDP | cytosol | 2.7.4.14, 2.7.4.25 | L143791 | -
2'-Deoxycytidine diphosphate:oxidized-thioredoxin 2'-oxidoreductase | CDP + trdrd => H2O + dCDP + trdox | cytosol | 1.17.4.1 | L0295 and L0294 and L4702 | -
ATP:dCMP phosphotransferase | ATP + H+ + dCMP <=> ADP + dCDP | cytosol | 2.7.4.14, 2.7.4.25 | L143791 | -
dCTP:cytidine 5'-phosphotransferase | dCTP + Cytidine <=> CMP + H+ + dCDP | cytosol | 2.7.1.48 | L108994 | -
dCTP:uridine 5'-phosphotransferase | Uridine + dCTP <=> H+ + UMP + dCDP | cytosol | 2.7.1.48 | L108994 | -
dATP:uridine 5'-phosphotransferase | dATP + Uridine <=> H+ + UMP + dADP | cytosol | 2.7.1.48 | L108994 | -
dTTP:uridine 5'-phosphotransferase | Uridine + TTP <=> H+ + UMP + dTDP | cytosol | 2.7.1.48 | L108994 | -
Uridine 5'-monophosphate phosphohydrolase | H2O + UMP => Phosphate + Uridine | cytosol | 3.1.3.5 | L100541 | -
UTP:uridine 5'-phosphotransferase | UTP + Uridine <=> UDP + H+ + UMP | cytosol | 2.7.1.48 | L108994 | -
dGTP:uridine 5'-phosphotransferase | dGTP + Uridine <=> H+ + UMP + dGDP | cytosol | 2.7.1.48 | L108994 | -
GTP:uridine 5'-phosphotransferase | GTP + Uridine <=> GDP + H+ + UMP | cytosol | 2.7.1.48 | L108994 | -
ATP:uridine 5'-phosphotransferase | ATP + Uridine <=> ADP + H+ + UMP | cytosol | 2.7.1.48 | L108994 | -
dUTP:uridine 5'-phosphotransferase | Uridine + dUTP <=> H+ + UMP + dUDP | cytosol | 2.7.1.48 | L108994 | -
ITP:uridine 5'-phosphotransferase | ITP + Uridine <=> H+ + IDP + UMP | cytosol | 2.7.1.48 | L108994 | -
ITP:cytidine 5'-phosphotransferase | ITP + Cytidine <=> CMP + H+ + IDP | cytosol | 2.7.1.48 | L143791 | -
ATP:UMP phosphotransferase | ATP + H+ + UMP => ADP + UDP | cytosol | 2.7.4.14, 2.7.4.22, 2.7.4.4 | - | -
dUTP:cytidine 5'-phosphotransferase | dUTP + Cytidine <=> CMP + H+ + dUDP | cytosol | 2.7.1.48 | L108994 | -
dGTP:cytidine 5'-phosphotransferase | dGTP + Cytidine <=> CMP + H+ + dGDP | cytosol | 2.7.1.48 | L108994 | -
Uridine:phosphate alpha-D-ribosyltransferase | Phosphate + Uridine <=> Uracil + Ribose 1-phosphate | cytosol | 2.4.2.2, 2.4.2.3 | L64175 | -
uracil hydro-lyase (adding D-ribose 5-phosphate;pseudouridine-5'-phosphate-forming) | Uracil + ribose-5-phosphate => H2O + Pseudouridine 5'-phosphate | cytosol | 3.2.-.-, 4.2.1.70 | (L0328 and L0331) or (L109527 and L107724 and L189881 and L25787) | -
UMP:diphosphate phospho-alpha-D-ribosyltransferase | Uracil + PRPP => PPi + H+ + UMP | cytosol | 2.4.2.9 | L175538 and L0227 | -
deoxyuridine:orthophosphate 2-deoxy-D-ribosyltransferase | Phosphate + Deoxyuridine <=> Uracil + deoxyribose-1-phosphate | cytosol | 2.4.2.1, 2.4.2.23, 2.4.2.3 | L156559 or L64175 | -
Cytidine:orthophosphate alpha-D-ribosyltransferase | Phosphate + Cytidine <=> Cytosine + Ribose 1-phosphate | cytosol | 2.4.2.2 | L64175 | -
dTTP:cytidine 5'-phosphotransferase | TTP + Cytidine <=> CMP + H+ + dTDP | cytosol | 2.7.1.48 | L108994 | -
ATP:dTMP phosphotransferase | ATP + H+ + dTMP <=> ADP + dTDP | cytosol | 2.7.4.12, 2.7.4.13, 2.7.4.9 | L3846 | -
dATP:cytidine 5'-phosphotransferase | dATP + Cytidine <=> CMP + H+ + dADP | cytosol | 2.7.1.48 | L108994 | -
NADPH:oxidized-thioredoxin oxidoreductase | NADPH + H+ + trdox <=> NADP + trdrd | cytosol | 1.6.4.5, 1.8.1.9 | L0196 and L00196 | -
2'-Deoxyuridine 5'-triphosphate:oxydized-thioredoxin 2'-oxidoreductase | CTP + trdrd => H2O + dCTP + trdox | cytosol | 1.17.4.2 | L70400 | -
2'-Deoxyuridine 5'-triphosphate:oxydized-thioredoxin 2'-oxidoreductase | UTP + trdrd => H2O + dUTP + trdox | cytosol | 1.17.4.2 | L70400 | -
dUTP nucleotidohydrolase | H2O + dUTP => PPi + 2 H+ + dUMP | cytosol | 3.6.1.19, 3.6.1.23 | L58858 and L42912 and L181168 and L48154 | -
ATP:deoxyuridine 5'-phosphotransferase | ATP + Deoxyuridine <=> ADP + H+ + dUMP | cytosol | 2.7.1.21 | L184871 | -
2'-Deoxyuridine 5'-monophosphate phosphohydrolase | H2O + dUMP => Phosphate + Deoxyuridine | cytosol | 3.1.3.5 | L100541 | -
5,10-Methylenetetrahydrofolate:dUMP C-methyltransferase | 5-10-Methylenetetrahydrofolate + dUMP => dTMP + Dihydrofolate | cytosol | 2.1.1.45 | L182559 | -
Thymidylate 5'-phosphohydrolase | H2O + dTMP => Phosphate + Thymidine | cytosol | 3.1.3.35, 3.1.3.5 | L100541 | -
ATP:thymidine 5'-phosphotransferase | ATP + Thymidine <=> ADP + H+ + dTMP | cytosol | 2.7.1.21 | L184871 | -
2'-Deoxyuridine 5'-diphosphate:oxidized-thioredoxin 2'-oxidoreductase | UDP + trdrd => H2O + dUDP + trdox | cytosol | 1.17.4.1 | L0295 and L0294 and L4702 | -
2'-Deoxycytidine 5'-monophosphate phosphohydrolase | H2O + dCMP => Phosphate + Deoxycytidine | cytosol | 3.1.3.-, 3.1.3.5 | L100541 | -
Deoxycytidine aminohydrolase | H2O + H+ + Deoxycytidine => NH3 + Deoxyuridine | cytosol | 3.5.4.14, 3.5.4.5 | L62931 | -
dCMP aminohydrolase | H2O + H+ + dCMP => NH3 + dUMP | cytosol | 3.5.4.12 | L155044 | -
Orotidine-5'-phosphate:diphosphate phospho-alpha-D-ribosyl-transferase | PRPP + Orotate => PPi + H+ + Orotidylic acid | cytosol | 2.4.2.10 | L80411 | -
orotidine-5'-phosphate carboxy-lyase (UMP-forming) | H+ + Orotidylic acid => CO2 + UMP | cytosol | 4.1.1.23 | L181692 | -
(S)-Dihydroorotate amidohydrolase | H2O + S-Dihydroorotate <=> H+ + N-Carbamoyl-L-aspartate | cytosol | 3.5.2.3 | L81189 | -
2',3'-Cyclic CMP 3'-nucleotidohydrolase | H2O + 2',3'-Cyclic CMP => H+ + 3'-CMP | cytosol | 3.1.4.16 | L100541 and L99798 | -
Cytidine-5'-monophosphate phosphohydrolase | H2O + CMP => Phosphate + Cytidine | cytosol | 3.1.3.5, 3.1.3.91 | L100541 | -
GTP:cytidine 5'-phosphotransferase | GTP + Cytidine <=> GDP + CMP + H+ | cytosol | 2.7.1.-, 2.7.1.48 | L108994 | -
ATP:cytidine 5'-phosphotransferase | ATP + Cytidine <=> ADP + CMP + H+ | cytosol | 2.7.1.-, 2.7.1.213, 2.7.1.48 | L108994 | -
UTP:cytidine 5'-phosphotransferase | UTP + Cytidine <=> UDP + CMP + H+ | cytosol | 2.7.1.48 | L108994 | -
Cytidine aminohydrolase | H2O + H+ + Cytidine => NH3 + Uridine | cytosol | 3.5.4.5 | L62931 | -
2',3'-Cyclic UMP 3'-nucleotidohydrolase | H2O + 2',3'-Cyclic UMP => H+ + 3'-UMP | cytosol | 3.1.4.16 | L99798 and L100541 | -
UTP:L-glutamine amido-ligase (ADP-forming) | H2O + ATP + L-Glutamine + UTP => ADP + Phosphate + L-Glutamate + CTP + 2 H+ | cytosol | 6.3.4.2 | L88252 | -
UTP:ammonia ligase(ADP-forming) | ATP + NH3 + UTP <=> ADP + Phosphate + CTP + 2 H+ | cytosol | 6.3.4.2 | L88252 | -
hydrogen-carbonate:L-glutamine amido-ligase (ADP-forming, carbamate-phosphorylating) | H2O + 2 ATP + L-Glutamine + H2CO3 => 2 ADP + Phosphate + L-Glutamate + 2 H+ + Carbamoylphosphate | cytosol | 6.3.5.5 | L198033 and L43866 | -
Carbamoyl-phosphate:L-aspartate carbamoyltransferase | L-Aspartate + Carbamoylphosphate => Phosphate + H+ + N-Carbamoyl-L-aspartate | cytosol | 2.1.3.2 | L45002 | -

Genes: L143791, L108994, L100541, L70400, L181692, L155044, L80411, L81189, L99798, L184871, L0328, L0331, L109527, L107724, L189881, L25787, L175538, L0227, L88252, L45002, L198033, L43866, L64175, L62931, L0295, L0294, L4702, L156559, L58858, L42912, L181168, L48154, L3846, L0196, L00196, L182559

Subsystem: Pyrimidine metabolism